One subsystem of Path2Models BMID000000141321, a genome-scale metabolic model of Rhodospirillum rubrum (strain ATCC 11170 / NCIB 8255): 3 reactions and 8 genes.
The model assigns no subsystems; reactions are grouped by the KEGG pathway of their KEGG reaction, so a group may be only a fragment of its pathway. Arrows are two-way because the pipeline did not curate directions.

1. L-Valine:2-oxoglutarate aminotransferase, EC 2.6.1.42, 2.6.1.6
   3-methyl-2-oxobutanoate + L-glutamate <=> L-valine zwitterion + 2-oxoglutarate  (intracellular)
   Genes: Rru_A0300 or Rru_A0508 or Rru_A1131 or Rru_A2223 or Rru_A1040 or MetaCyc_GCN1_311_MONOMER or MetaCyc_GCN1_522_MONOMER or MetaCyc_GCN1_2259_MONOMER

2. L-Isoleucine:2-oxoglutarate aminotransferase, EC 2.6.1.42, 2.6.1.67
   2-oxoglutarate + L-isoleucine zwitterion <=> (S)-3-methyl-2-oxovalerate + L-glutamate  (intracellular)
   Genes: Rru_A0300 or Rru_A0508 or Rru_A1131 or Rru_A2223 or Rru_A1040 or MetaCyc_GCN1_311_MONOMER or MetaCyc_GCN1_522_MONOMER or MetaCyc_GCN1_2259_MONOMER

3. L-Leucine:2-oxoglutarate aminotransferase, EC 2.6.1.42, 2.6.1.6, 2.6.1.67
   4-methyl-2-oxopentanoate + L-glutamate <=> L-leucine zwitterion + 2-oxoglutarate  (intracellular)
   Genes: Rru_A0300 or Rru_A0508 or Rru_A1131 or Rru_A2223 or Rru_A1040 or MetaCyc_GCN1_311_MONOMER or MetaCyc_GCN1_522_MONOMER or MetaCyc_GCN1_2259_MONOMER

Genes: Rru_A0300, Rru_A0508, Rru_A1131, Rru_A2223, Rru_A1040, MetaCyc_GCN1_311_MONOMER, MetaCyc_GCN1_522_MONOMER, MetaCyc_GCN1_2259_MONOMER

Subsystem: Glucosinolate biosynthesis